Drug metabolism in Staphylococcus aureus subsp aureus 21232
Subsystem of AGORA2 Staphylococcus aureus subsp aureus 21232, a genome-scale metabolic model of Staphylococcus aureus subsp aureus 21232, version 2.01. It holds 7 reactions and 4 genes.

- 5-Aminosalicylic Acid (Mesalamine) [extracellular space] + Acetyl-CoA [cytosol] → N-Acetyl-5-Aminosalicylic Acid [extracellular space] + CoA [cytosol]. 5-aminosalicylic acid acetylation, encoded by 904737.3.256_49.peg.
- O2 [extracellular space] + R788 (Fostamatinib) [extracellular space] → CO2 [extracellular space] + H+ [cytosol] + phosphate [cytosol] + R406 [extracellular space]. Glycerone Phosphate Phosphohydrolase (Fostamatinib), encoded by 904737.3.1663.peg.
- Chloramphenicol + H+ + NADPH ⇌ H2O + NADP+ + Nitrosochloramphenicol in the cytosol. Chloramphenicol Microbiota nitroreduction, encoded by 904737.3.1558.peg.
- Clonazepam + 3 H+ + 3 NADPH ⇌ 7-Aminoclonazepam + 2 H2O + 3 NADP+ in the cytosol. Clonazepam Microbiota nitroreduction, encoded by 904737.3.1558.peg.
- Gemcitabine + H2O + H+ → 2,2-Difluorodeoxyuridine + Ammonium in the cytosol. Cytidine Deaminase (Gemcitabine), encoded by 904737.3.2131.peg.
- Acetyl-CoA [cytosol] + Isoniazid [extracellular space] ⇌ N-Acetylisoniazid [extracellular space] + CoA [cytosol]. 5-aminosalicylic acid acetylation, encoded by 904737.3.256_49.peg.
- 3 H+ + 3 NADPH + Nitrazepam, Benzalin, Neozepam ⇌ 7-Amino Nitrozepam + 2 H2O + 3 NADP+ in the cytosol. Nitrazepam Microbiota nitroreduction, encoded by 904737.3.1558.peg.